One subsystem of KBase model GCF_000550805.1, a genome-scale metabolic model of Corynebacterium vitaeruminis DSM 20294: 3 reactions and 2 genes.
The model file names no subsystems; reactions are grouped by the subsystem or pathway that their identifiers have in BiGG, VMH, KEGG or MetaCyc, so a group may be only a fragment of its pathway.

1. AMP,sulfite:thioredoxin-disulfide oxidoreductase(adenosine-5'-phosphosulfate-forming), EC 1.8.4.10
   APS + trdrd -> AMP + H+ + Sulfite + trdox  (cytosol)
   Genes: B843_RS11945
   KEGG R07176

2. adenosine 3',5'-bisphosphate,sulfite:oxidized-thioredoxin oxidoreductase (3'-phosphoadenosine-5'-phosphosulfate -forming), EC 1.8.4.8
   3-phosphoadenylylsulfate + trdrd -> Adenosine 3-5-bisphosphate + H+ + Sulfite + trdox  (cytosol)
   Genes: B843_RS11945
   KEGG R02021

3. FMNH2-dependent monooxygenase (methanesulfonate), EC 1.14.14.34
   O2 + FMNH2 + methanesulfonate -> H2O + FMN + Formaldehyde + H+ + Sulfite  (cytosol)
   Genes: B843_RS00050

Genes: B843_RS11945, B843_RS00050

Subsystem: Sulfur metabolism